One subsystem of AGORA2 Escherichia coli HM46, a genome-scale metabolic model of Escherichia coli HM46, version 2.01: 1156 reactions (part 3 of 6).

reaction | equation | compartment | EC | gene rule | PMID
Copper transport via ABC system, periplasmatic | ATP [cytosol] + Cu2+ [periplasm] + H2O [cytosol] -> ADP [cytosol] + Cu2+ [cytosol] + H+ [cytosol] + phosphate [cytosol] | several | - | - | -
Copper export via ATPase, periplasmatic | ATP [cytosol] + Cu2+ [cytosol] + H2O [cytosol] -> ADP [cytosol] + Cu2+ [periplasm] + H+ [cytosol] + phosphate [cytosol] | several | - | - | -
cerivastatin-M1-glucuronide diffusion extracellular to periplasm | cerivastatin-M1-glucuronide [extracellular space] <-> cerivastatin-M1-glucuronide [periplasm] | several | - | - | -
Glucuronate transport in via proton symport cerivastatin-M1-glucuronide, periplasmatic | cerivastatin-M1-glucuronide [periplasm] + H+ [periplasm] -> cerivastatin-M1-glucuronide [cytosol] + H+ [cytosol] | several | - | - | -
cerivastatin-M23-glucuronide diffusion extracellular to periplasm | cerivastatin-M23-glucuronide [extracellular space] <-> cerivastatin-M23-glucuronide [periplasm] | several | - | - | -
Glucuronate transport in via proton symport cerivastatin-M23-glucuronide, periplasmatic | cerivastatin-M23-glucuronide [periplasm] + H+ [periplasm] -> cerivastatin-M23-glucuronide [cytosol] + H+ [cytosol] | several | - | - | -
Cyanate diffusion extracellular to periplasm | Cyanate [extracellular space] <-> Cyanate [periplasm] | several | - | - | -
Cyanate transport via proton symport, periplasmatic | Cyanate [periplasm] + H+ [periplasm] -> Cyanate [cytosol] + H+ [cytosol] | several | - | - | -
Cytidine diffusion extracellular to periplasm | Cytidine [extracellular space] <-> Cytidine [periplasm] | several | - | - | -
cytidine transport in via proton symport, periplasmatic | Cytidine [periplasm] + H+ [periplasm] -> Cytidine [cytosol] + H+ [cytosol] | several | - | - | -
Cytidine Transport in via Sodium Symport, periplasmatic | Cytidine [periplasm] + Sodium [periplasm] -> Cytidine [cytosol] + Sodium [cytosol] | several | - | - | -
Clonazepam diffusion extracellular to periplasm | Clonazepam [extracellular space] <-> Clonazepam [periplasm] | several | - | - | -
Deaminated Amiodarone Glucuronide (M14) diffusion extracellular to periplasm | Deaminated Amiodarone Glucuronide (M14) [extracellular space] <-> Deaminated Amiodarone Glucuronide (M14) [periplasm] | several | - | - | -
Glucuronate transport in via proton symport Deaminated Amiodarone Glucuronide (M14), periplasmatic | Deaminated Amiodarone Glucuronide (M14) [periplasm] + H+ [periplasm] -> Deaminated Amiodarone Glucuronide (M14) [cytosol] + H+ [cytosol] | several | - | - | -
beta-glucuronidase reaction product export Deaminated Amiodarone (M5), periplasmatic | Deaminated Amiodarone (M5) [cytosol] -> Deaminated Amiodarone (M5) [periplasm] | several | - | - | -
Deaminated Amiodarone (M5) diffusion extracellular to periplasm | Deaminated Amiodarone (M5) [extracellular space] <-> Deaminated Amiodarone (M5) [periplasm] | several | - | - | -
2-deoxyadenosine diffusion extracellular to periplasm | 2-deoxyadenosine [extracellular space] <-> 2-deoxyadenosine [periplasm] | several | - | - | -
deoxyadenosine transport in via proton symport reversible, periplasmatic | 2-deoxyadenosine [periplasm] + H+ [periplasm] <-> 2-deoxyadenosine [cytosol] + H+ [cytosol] | several | - | - | -
Diclofenac Acyl Glucuronide diffusion extracellular to periplasm | Diclofenac Acyl Glucuronide [extracellular space] <-> Diclofenac Acyl Glucuronide [periplasm] | several | - | - | -
Glucuronate transport in via proton symport Diclofenac Acyl Glucuronide, periplasmatic | Diclofenac Acyl Glucuronide [periplasm] + H+ [periplasm] -> Diclofenac Acyl Glucuronide [cytosol] + H+ [cytosol] | several | - | - | -
beta-glucuronidase reaction product export Diclofenac, periplasmatic | Diclofenac [cytosol] -> Diclofenac [periplasm] | several | - | - | -
Diclofenac diffusion extracellular to periplasm | Diclofenac [extracellular space] <-> Diclofenac [periplasm] | several | - | - | -
deoxycholic acid diffusion extracellular to periplasm | deoxycholic acid [extracellular space] <-> deoxycholic acid [periplasm] | several | - | - | -
Deoxycytidine diffusion extracellular to periplasm | Deoxycytidine [extracellular space] <-> Deoxycytidine [periplasm] | several | - | - | -
deoxycytidine transport in via proton symport reversible, periplasmatic | Deoxycytidine [periplasm] + H+ [periplasm] <-> Deoxycytidine [cytosol] + H+ [cytosol] | several | - | - | -
Di-N-Desethylamiodarone Glucuronide Conjugate (DDEA_Glc)  diffusion extracellular to periplasm | Di-N-Desethylamiodarone Glucuronide Conjugate (DDEA_Glc) [extracellular space] <-> Di-N-Desethylamiodarone Glucuronide Conjugate (DDEA_Glc) [periplasm] | several | - | - | -
Glucuronate transport in via proton symport Di-N-Desethylamiodarone Glucuronide Conjugate (DDEA_Glc), periplasmatic | Di-N-Desethylamiodarone Glucuronide Conjugate (DDEA_Glc) [periplasm] + H+ [periplasm] -> Di-N-Desethylamiodarone Glucuronide Conjugate (DDEA_Glc) [cytosol] + H+ [cytosol] | several | - | - | -
beta-glucuronidase reaction product export Di-N-Desethylamiodarone (DDEA), periplasmatic | Di-N-Desethylamiodarone (DDEA) [cytosol] -> Di-N-Desethylamiodarone (DDEA) [periplasm] | several | - | - | -
Di-N-Desethylamiodarone (DDEA)  diffusion extracellular to periplasm | Di-N-Desethylamiodarone (DDEA) [extracellular space] <-> Di-N-Desethylamiodarone (DDEA) [periplasm] | several | - | - | -
Desmethylastemozole Glucuronide diffusion extracellular to periplasm | Desmethylastemozole Glucuronide [extracellular space] <-> Desmethylastemozole Glucuronide [periplasm] | several | - | - | -
Glucuronate transport in via proton symport Desmethylastemozole Glucuronide, periplasmatic | Desmethylastemozole Glucuronide [periplasm] + H+ [periplasm] -> Desmethylastemozole Glucuronide [cytosol] + H+ [cytosol] | several | - | - | -
beta-glucuronidase reaction product export Desmethylastemizole, periplasmatic | Desmethylastemizole [cytosol] -> Desmethylastemizole [periplasm] | several | - | - | -
Desmethylastemizole diffusion extracellular to periplasm | Desmethylastemizole [extracellular space] <-> Desmethylastemizole [periplasm] | several | - | - | -
Gemcitabine diffusion extracellular to periplasm | Gemcitabine [extracellular space] <-> Gemcitabine [periplasm] | several | - | - | -
Cytidine Deaminase (Gemcitabine), periplasmatic | Gemcitabine + H2O + H+ -> 2,2-Difluorodeoxyuridine + Ammonium | periplasm | - | - | -
2,2-Difluorodeoxyuridine diffusion extracellular to periplasm | 2,2-Difluorodeoxyuridine [extracellular space] <-> 2,2-Difluorodeoxyuridine [periplasm] | several | - | - | -
glycochenodeoxycholate diffusion extracellular to periplasm | glycochenodeoxycholate [extracellular space] <-> glycochenodeoxycholate [periplasm] | several | - | - | -
Deoxyguanosine diffusion extracellular to periplasm | Deoxyguanosine [extracellular space] <-> Deoxyguanosine [periplasm] | several | - | - | -
deoxyguanosine transport in via proton symport, periplasmatic | Deoxyguanosine [periplasm] + H+ [periplasm] -> Deoxyguanosine [cytosol] + H+ [cytosol] | several | - | - | -
5,6-Dihydro-5-fluorouracil diffusion extracellular to periplasm | 5,6-Dihydro-5-fluorouracil [extracellular space] <-> 5,6-Dihydro-5-fluorouracil [periplasm] | several | - | - | -
5,6-Dihydro 5-Fluoro Uracil Transport via Faciliated Diffusion, periplasmatic | 5,6-Dihydro-5-fluorouracil [periplasm] <-> 5,6-Dihydro-5-fluorouracil [cytosol] | several | - | - | -
2,3-dihydroxicinnamic acid diffusion extracellular to periplasm | 2,3-dihydroxicinnamic acid [extracellular space] <-> 2,3-dihydroxicinnamic acid [periplasm] | several | - | - | -
2,3-dihydroxicinnamic acid transport in via proton symport reversible, periplasmatic | 2,3-dihydroxicinnamic acid [periplasm] + H+ [periplasm] <-> 2,3-dihydroxicinnamic acid [cytosol] + H+ [cytosol] | several | - | - | -
3-(2,3-Dihydroxyphenyl)propanoate diffusion extracellular to periplasm | 3-(2,3-Dihydroxyphenyl)propanoate [extracellular space] <-> 3-(2,3-Dihydroxyphenyl)propanoate [periplasm] | several | - | - | -
3-(2,3-Dihydroxyphenyl)propanoate transport in via proton symport reversible, periplasmatic | 3-(2,3-Dihydroxyphenyl)propanoate [periplasm] + H+ [periplasm] <-> 3-(2,3-Dihydroxyphenyl)propanoate [cytosol] + H+ [cytosol] | several | - | - | -
Digoxin 16-Glucuronide diffusion extracellular to periplasm | Digoxin 16-Glucuronide [extracellular space] <-> Digoxin 16-Glucuronide [periplasm] | several | - | - | -
Glucuronate transport in via proton symport Digoxin 16-Glucuronide, periplasmatic | Digoxin 16-Glucuronide [periplasm] + H+ [periplasm] -> Digoxin 16-Glucuronide [cytosol] + H+ [cytosol] | several | - | - | -
beta-glucuronidase reaction product export Digoxin, periplasmatic | Digoxin [cytosol] -> Digoxin [periplasm] | several | - | - | -
Digoxin diffusion extracellular to periplasm | Digoxin [extracellular space] <-> Digoxin [periplasm] | several | - | - | -
Deoxyinosine diffusion extracellular to periplasm | Deoxyinosine [extracellular space] <-> Deoxyinosine [periplasm] | several | - | - | -
deoxyinosine transport in via proton symport, periplasmatic | Deoxyinosine [periplasm] + H+ [periplasm] -> Deoxyinosine [cytosol] + H+ [cytosol] | several | - | - | -
Deleobuvir Glucuronide diffusion extracellular to periplasm | Deleobuvir Glucuronide [extracellular space] <-> Deleobuvir Glucuronide [periplasm] | several | - | - | -
Glucuronate transport in via proton symport Deleobuvir Glucuronide, periplasmatic | Deleobuvir Glucuronide [periplasm] + H+ [periplasm] -> Deleobuvir Glucuronide [cytosol] + H+ [cytosol] | several | - | - | -
beta-glucuronidase reaction product export Deleobuvir, periplasmatic | Deleobuvir [cytosol] -> Deleobuvir [periplasm] | several | - | - | -
Deleobuvir diffusion extracellular to periplasm | Deleobuvir [extracellular space] <-> Deleobuvir [periplasm] | several | - | - | -
Dimethylamine diffusion extracellular to periplasm | Dimethylamine [extracellular space] <-> Dimethylamine [periplasm] | several | - | - | -
Dimethylamine transport via proton symport, reversible, periplasmatic | Dimethylamine [periplasm] + H+ [periplasm] <-> Dimethylamine [cytosol] + H+ [cytosol] | several | - | - | -
Dimethyl sulfoxide diffusion extracellular to periplasm | Dimethyl sulfoxide [extracellular space] <-> Dimethyl sulfoxide [periplasm] | several | - | - | -
Dimethyl sulfide diffusion extracellular to periplasm | Dimethyl sulfide [extracellular space] <-> Dimethyl sulfide [periplasm] | several | - | - | -
beta-glucuronidase reaction product export 5-O-Desmethyl Donepezil, periplasmatic | 5-O-Desmethyl Donepezil [cytosol] -> 5-O-Desmethyl Donepezil [periplasm] | several | - | - | -
5-O-Desmethyl Donepezil diffusion extracellular to periplasm | 5-O-Desmethyl Donepezil [extracellular space] <-> 5-O-Desmethyl Donepezil [periplasm] | several | - | - | -
beta-glucuronidase reaction product export 6-O-Desmethyldonepezil, periplasmatic | 6-O-Desmethyldonepezil [cytosol] -> 6-O-Desmethyldonepezil [periplasm] | several | - | - | -
6-O-Desmethyldonepezil diffusion extracellular to periplasm | 6-O-Desmethyldonepezil [extracellular space] <-> 6-O-Desmethyldonepezil [periplasm] | several | - | - | -
Donepezil Metabolite M11 diffusion extracellular to periplasm | Donepezil Metabolite M11 [extracellular space] <-> Donepezil Metabolite M11 [periplasm] | several | - | - | -
Glucuronate transport in via proton symport Donepezil Metabolite M11, periplasmatic | Donepezil Metabolite M11 [periplasm] + H+ [periplasm] -> Donepezil Metabolite M11 [cytosol] + H+ [cytosol] | several | - | - | -
Donepezil Metabolite M12 diffusion extracellular to periplasm | Donepezil Metabolite M12 [extracellular space] <-> Donepezil Metabolite M12 [periplasm] | several | - | - | -
Glucuronate transport in via proton symport Donepezil Metabolite M12, periplasmatic | Donepezil Metabolite M12 [periplasm] + H+ [periplasm] -> Donepezil Metabolite M12 [cytosol] + H+ [cytosol] | several | - | - | -
Donepezil Metabolite M13 diffusion extracellular to periplasm | Donepezil Metabolite M13 [extracellular space] <-> Donepezil Metabolite M13 [periplasm] | several | - | - | -
Glucuronate transport in via proton symport Donepezil Metabolite M13, periplasmatic | Donepezil Metabolite M13 [periplasm] + H+ [periplasm] -> Donepezil Metabolite M13 [cytosol] + H+ [cytosol] | several | - | - | -
Donepezil Metabolite M14 diffusion extracellular to periplasm | Donepezil Metabolite M14 [extracellular space] <-> Donepezil Metabolite M14 [periplasm] | several | - | - | -
Glucuronate transport in via proton symport Donepezil Metabolite M14, periplasmatic | Donepezil Metabolite M14 [periplasm] + H+ [periplasm] -> Donepezil Metabolite M14 [cytosol] + H+ [cytosol] | several | - | - | -
beta-glucuronidase reaction product export Donepezil Metabolite M9, periplasmatic | Donepezil Metabolite M9 [cytosol] -> Donepezil Metabolite M9 [periplasm] | several | - | - | -
Donepezil Metabolite M9 diffusion extracellular to periplasm | Donepezil Metabolite M9 [extracellular space] <-> Donepezil Metabolite M9 [periplasm] | several | - | - | -
Etravarine Dihydroxylated Glucuronide diffusion extracellular to periplasm | Etravarine Dihydroxylated Glucuronide [extracellular space] <-> Etravarine Dihydroxylated Glucuronide [periplasm] | several | - | - | -
Glucuronate transport in via proton symport Etravarine Dihydroxylated Glucuronide, periplasmatic | Etravarine Dihydroxylated Glucuronide [periplasm] + H+ [periplasm] -> Etravarine Dihydroxylated Glucuronide [cytosol] + H+ [cytosol] | several | - | - | -
beta-glucuronidase reaction product export Etravarine Dihydroxylated (M4  M5  M6), periplasmatic | Etravarine Dihydroxylated (M4, M5, M6) [cytosol] -> Etravarine Dihydroxylated (M4, M5, M6) [periplasm] | several | - | - | -
Etravarine Dihydroxylated (M4, M5, M6) diffusion extracellular to periplasm | Etravarine Dihydroxylated (M4, M5, M6) [extracellular space] <-> Etravarine Dihydroxylated (M4, M5, M6) [periplasm] | several | - | - | -
Dihydroxyvoriconazole Glucuronide diffusion extracellular to periplasm | Dihydroxyvoriconazole Glucuronide [extracellular space] <-> Dihydroxyvoriconazole Glucuronide [periplasm] | several | - | - | -
Glucuronate transport in via proton symport Dihydroxyvoriconazole Glucuronide, periplasmatic | Dihydroxyvoriconazole Glucuronide [periplasm] + H+ [periplasm] -> Dihydroxyvoriconazole Glucuronide [cytosol] + H+ [cytosol] | several | - | - | -
beta-glucuronidase reaction product export Dihydroxyvoriconazole, periplasmatic | Dihydroxyvoriconazole [cytosol] -> Dihydroxyvoriconazole [periplasm] | several | - | - | -
Dihydroxyvoriconazole diffusion extracellular to periplasm | Dihydroxyvoriconazole [extracellular space] <-> Dihydroxyvoriconazole [periplasm] | several | - | - | -
2-deoxy-D-ribose diffusion extracellular to periplasm | 2-deoxy-D-ribose [extracellular space] <-> 2-deoxy-D-ribose [periplasm] | several | - | - | -
Deoxyribose transport via ABC system, periplasmatic | ATP [cytosol] + 2-deoxy-D-ribose [periplasm] + H2O [cytosol] -> ADP [cytosol] + 2-deoxy-D-ribose [cytosol] + H+ [cytosol] + phosphate [cytosol] | several | - | - | -
Deoxyuridine diffusion extracellular to periplasm | Deoxyuridine [extracellular space] <-> Deoxyuridine [periplasm] | several | - | - | -
deoxyuridine transport in via proton symport, periplasmatic | Deoxyuridine [periplasm] + H+ [periplasm] -> Deoxyuridine [cytosol] + H+ [cytosol] | several | - | - | -
Dextrorphan O-Glucuronide diffusion extracellular to periplasm | Dextrorphan O-Glucuronide [extracellular space] <-> Dextrorphan O-Glucuronide [periplasm] | several | - | - | -
Glucuronate transport in via proton symport Dextrorphan O-Glucuronide, periplasmatic | Dextrorphan O-Glucuronide [periplasm] + H+ [periplasm] -> Dextrorphan O-Glucuronide [cytosol] + H+ [cytosol] | several | - | - | -
beta-glucuronidase reaction product export Dextrorphan, periplasmatic | Dextrorphan [cytosol] -> Dextrorphan [periplasm] | several | - | - | -
Dextrorphan diffusion extracellular to periplasm | Dextrorphan [extracellular space] <-> Dextrorphan [periplasm] | several | - | - | -
Efavirenz Glucuronide diffusion extracellular to periplasm | Efavirenz Glucuronide [extracellular space] <-> Efavirenz Glucuronide [periplasm] | several | - | - | -
Glucuronate transport in via proton symport Efavirenz Glucuronide, periplasmatic | Efavirenz Glucuronide [periplasm] + H+ [periplasm] -> Efavirenz Glucuronide [cytosol] + H+ [cytosol] | several | - | - | -
beta-glucuronidase reaction product export Efavirenz, periplasmatic | Efavirenz [cytosol] -> Efavirenz [periplasm] | several | - | - | -
Efavirenz diffusion extracellular to periplasm | Efavirenz [extracellular space] <-> Efavirenz [periplasm] | several | - | - | -
Eltrombopag Glucuronide (M2) diffusion extracellular to periplasm | Eltrombopag Glucuronide (M2) [extracellular space] <-> Eltrombopag Glucuronide (M2) [periplasm] | several | - | - | -
Glucuronate transport in via proton symport Eltrombopag Glucuronide (M2), periplasmatic | Eltrombopag Glucuronide (M2) [periplasm] + H+ [periplasm] -> Eltrombopag Glucuronide (M2) [cytosol] + H+ [cytosol] | several | - | - | -
Eltrombopag M3 (Glucuronide Conjugate) diffusion extracellular to periplasm | Eltrombopag M3 (Glucuronide Conjugate) [extracellular space] <-> Eltrombopag M3 (Glucuronide Conjugate) [periplasm] | several | - | - | -
Glucuronate transport in via proton symport Eltrombopag M3 (Glucuronide Conjugate), periplasmatic | Eltrombopag M3 (Glucuronide Conjugate) [periplasm] + H+ [periplasm] -> Eltrombopag M3 (Glucuronide Conjugate) [cytosol] + H+ [cytosol] | several | - | - | -
Eltrombopag M4 (Glucuronide Conjugate) diffusion extracellular to periplasm | Eltrombopag M4 (Glucuronide Conjugate) [extracellular space] <-> Eltrombopag M4 (Glucuronide Conjugate) [periplasm] | several | - | - | -
Glucuronate transport in via proton symport Eltrombopag M4 (Glucuronide Conjugate), periplasmatic | Eltrombopag M4 (Glucuronide Conjugate) [periplasm] + H+ [periplasm] -> Eltrombopag M4 (Glucuronide Conjugate) [cytosol] + H+ [cytosol] | several | - | - | -
beta-glucuronidase reaction product export Eltrombopag, periplasmatic | Eltrombopag [cytosol] -> Eltrombopag [periplasm] | several | - | - | -
Eltrombopag diffusion extracellular to periplasm | Eltrombopag [extracellular space] <-> Eltrombopag [periplasm] | several | - | - | -
17beta-estradiol 3-glucosiduronic acid diffusion extracellular to periplasm | 17beta-estradiol 3-glucosiduronic acid [extracellular space] <-> 17beta-estradiol 3-glucosiduronic acid [periplasm] | several | - | - | -
Glucuronate transport in via proton symport estradiol-17-glucuronide, periplasmatic | 17beta-estradiol 3-glucosiduronic acid [periplasm] + H+ [periplasm] -> 17beta-estradiol 3-glucosiduronic acid [cytosol] + H+ [cytosol] | several | - | - | -
beta-glucuronidase reaction product export estradiol, periplasmatic | Estradiol c [cytosol] -> Estradiol c [periplasm] | several | - | - | -
estradiol diffusion extracellular to periplasm | Estradiol c [extracellular space] <-> Estradiol c [periplasm] | several | - | - | -
16-Glucuronide-estriol diffusion extracellular to periplasm | 16-Glucuronide-estriol [extracellular space] <-> 16-Glucuronide-estriol [periplasm] | several | - | - | -
Glucuronate transport in via proton symport estriol-16-glucuronide, periplasmatic | 16-Glucuronide-estriol [periplasm] + H+ [periplasm] -> 16-Glucuronide-estriol [cytosol] + H+ [cytosol] | several | - | - | -
beta-glucuronidase reaction product export estriol, periplasmatic | Estriol c [cytosol] -> Estriol c [periplasm] | several | - | - | -
estriol diffusion extracellular to periplasm | Estriol c [extracellular space] <-> Estriol c [periplasm] | several | - | - | -
estrone 3-glucosiduronic acid diffusion extracellular to periplasm | estrone 3-glucosiduronic acid [extracellular space] <-> estrone 3-glucosiduronic acid [periplasm] | several | - | - | -
Glucuronate transport in via proton symport Estrone-3-glucuronide, periplasmatic | estrone 3-glucosiduronic acid [periplasm] + H+ [periplasm] -> estrone 3-glucosiduronic acid [cytosol] + H+ [cytosol] | several | - | - | -
estrone diffusion extracellular to periplasm | Estrone cytosol [extracellular space] <-> Estrone cytosol [periplasm] | several | - | - | -
beta-glucuronidase reaction product export estrone, periplasmatic | Estrone cytosol [cytosol] -> Estrone cytosol [periplasm] | several | - | - | -
etha[c] diffusion extracellular to periplasm | Ethanolamine [extracellular space] <-> Ethanolamine [periplasm] | several | - | - | -
Ethanolamine transport in via proton symport, periplasmatic | Ethanolamine [periplasm] + H+ [periplasm] -> Ethanolamine [cytosol] + H+ [cytosol] | several | - | - | -
ethanesulfonate diffusion extracellular to periplasm | ethanesulfonate [extracellular space] <-> ethanesulfonate [periplasm] | several | - | - | -
ethanesulfonate transport via ABC system, periplasmatic | ATP [cytosol] + ethanesulfonate [periplasm] + H2O [cytosol] -> ADP [cytosol] + ethanesulfonate [cytosol] + H+ [cytosol] + phosphate [cytosol] | several | - | - | -
ethanol diffusion extracellular to periplasm | Ethanol [extracellular space] <-> Ethanol [periplasm] | several | - | - | -
ethanol reversible transport via proton symport, periplasmatic | Ethanol [periplasm] + H+ [periplasm] <-> Ethanol [cytosol] + H+ [cytosol] | several | - | - | -
Ezetimibe Glucuronide diffusion extracellular to periplasm | Ezetimibe Glucuronide [extracellular space] <-> Ezetimibe Glucuronide [periplasm] | several | - | - | -
Glucuronate transport in via proton symport Ezetimibe Glucuronide, periplasmatic | Ezetimibe Glucuronide [periplasm] + H+ [periplasm] -> Ezetimibe Glucuronide [cytosol] + H+ [cytosol] | several | - | - | -
beta-glucuronidase reaction product export Ezetimibe, periplasmatic | Ezetimibe [cytosol] -> Ezetimibe [periplasm] | several | - | - | -
Ezetimibe diffusion extracellular to periplasm | Ezetimibe [extracellular space] <-> Ezetimibe [periplasm] | several | - | - | -
formaldehyde diffusion extracellular to periplasm | formaldehyde [extracellular space] <-> formaldehyde [periplasm] | several | - | - | -
Free Diffusion, periplasmatic | formaldehyde [periplasm] <-> formaldehyde [cytosol] | several | - | - | -
5-Fluorocytosine diffusion extracellular to periplasm | 5-Fluorocytosine [extracellular space] <-> 5-Fluorocytosine [periplasm] | several | - | - | -
5-fluorocytosine transport via Faciliated Diffusion, periplasmatic | 5-Fluorocytosine [periplasm] <-> 5-Fluorocytosine [cytosol] | several | - | - | -
Fe2+ diffusion extracellular to periplasm | Fe2+ [extracellular space] <-> Fe2+ [periplasm] | several | - | - | -
iron (II) transport via ABC system, periplasmatic | ATP [cytosol] + Fe2+ [periplasm] + H2O [cytosol] -> ADP [cytosol] + Fe2+ [cytosol] + H+ [cytosol] + phosphate [cytosol] | several | - | - | -
Fe3+ diffusion extracellular to periplasm | Fe3+ [extracellular space] <-> Fe3+ [periplasm] | several | - | - | -
iron (III) transport via ABC system, periplasmatic | ATP [cytosol] + Fe3+ [periplasm] + H2O [cytosol] -> ADP [cytosol] + Fe3+ [cytosol] + H+ [cytosol] + phosphate [cytosol] | several | 3.6.3.30 | - | -
iron III transport, periplasmatic | Fe3+ [periplasm] -> Fe3+ [cytosol] | several | - | - | -
Ferrichrome diffusion extracellular to periplasm | Ferrichrome [extracellular space] <-> Ferrichrome [periplasm] | several | - | - | -
Ferrichrome transport via ABC module, periplasmatic | ATP [cytosol] + Ferrichrome [periplasm] + H2O [cytosol] -> ADP [cytosol] + Ferrichrome [cytosol] + H+ [cytosol] + phosphate [cytosol] | several | 3.6.3.34 | - | -
Folate secretion, periplasmatic | Folate [cytosol] -> Folate [periplasm] | several | - | - | -
Folate diffusion extracellular to periplasm | Folate [extracellular space] <-> Folate [periplasm] | several | - | - | -
Formate diffusion extracellular to periplasm | Formate [extracellular space] <-> Formate [periplasm] | several | - | - | -
formate transport in via proton symport, periplasmatic | Formate [periplasm] + H+ [periplasm] <-> Formate [cytosol] + H+ [cytosol] | several | - | - | -
D-Fructuronate diffusion extracellular to periplasm | D-Fructuronate [extracellular space] <-> D-Fructuronate [periplasm] | several | - | - | -
D-fructuronate transport via proton symport, reversible, periplasmatic | D-Fructuronate [periplasm] + H+ [periplasm] <-> D-Fructuronate [cytosol] + H+ [cytosol] | several | - | - | -
D-Fructose diffusion extracellular to periplasm | D-Fructose [extracellular space] <-> D-Fructose [periplasm] | several | - | - | -
D-fructose transport via PEP:Pyr PTS, periplasmatic | D-Fructose [periplasm] + Phosphoenolpyruvate [cytosol] -> D-Fructose 1-phosphate [cytosol] + Pyruvate [cytosol] | several | - | - | -
L-Fucose 1-phosphate diffusion extracellular to periplasm | L-Fucose 1-phosphate [extracellular space] <-> L-Fucose 1-phosphate [periplasm] | several | - | - | -
Fucose 1-phosphate transport via phosphate antiport, periplasmatic | L-Fucose 1-phosphate [periplasm] + 2 phosphate [cytosol] <-> L-Fucose 1-phosphate [cytosol] + 2 phosphate [periplasm] | several | - | - | -
Fumarate diffusion extracellular to periplasm | Fumarate [extracellular space] <-> Fumarate [periplasm] | several | - | - | -
Fumarate transport via proton symport (2 H), periplasmatic | Fumarate [periplasm] + 2 H+ [periplasm] -> Fumarate [cytosol] + 2 H+ [cytosol] | several | - | - | -
Fumarate transport via diffusion, periplasmatic | Fumarate [cytosol] <-> Fumarate [periplasm] | several | - | - | -
fumarate irreversible transport via symport, periplasmatic | Fumarate [periplasm] + H+ [periplasm] -> Fumarate [cytosol] + H+ [cytosol] | several | - | - | -
fluvstatin-glucuronide diffusion extracellular to periplasm | fluvstatin-glucuronide [extracellular space] <-> fluvstatin-glucuronide [periplasm] | several | - | - | -
Glucuronate transport in via proton symport fluvstatin-glucuronide, periplasmatic | fluvstatin-glucuronide [periplasm] + H+ [periplasm] -> fluvstatin-glucuronide [cytosol] + H+ [cytosol] | several | - | - | -
des-isopropyl-dihydro-fluvastatin-tetranor-glucuronide diffusion extracellular to periplasm | des-isopropyl-dihydro-fluvastatin-tetranor-glucuronide [extracellular space] <-> des-isopropyl-dihydro-fluvastatin-tetranor-glucuronide [periplasm] | several | - | - | -
Glucuronate transport in via proton symport des-isopropyl-dihydro-fluvastatin-tetranor-glucuronide, periplasmatic | des-isopropyl-dihydro-fluvastatin-tetranor-glucuronide [periplasm] + H+ [periplasm] -> des-isopropyl-dihydro-fluvastatin-tetranor-glucuronide [cytosol] + H+ [cytosol] | several | - | - | -
beta-glucuronidase reaction product export des-isopropyl-dihydro-fluvastatin-tetranor, periplasmatic | des-isopropyl-dihydro-fluvastatin-tetranor [cytosol] -> des-isopropyl-dihydro-fluvastatin-tetranor [periplasm] | several | - | - | -
des-isopropyl-dihydro-fluvastatin-tetranor diffusion extracellular to periplasm | des-isopropyl-dihydro-fluvastatin-tetranor [extracellular space] <-> des-isopropyl-dihydro-fluvastatin-tetranor [periplasm] | several | - | - | -
beta-glucuronidase reaction product export fluvastatin, periplasmatic | fluvastatin [cytosol] -> fluvastatin [periplasm] | several | - | - | -
fluvastatin diffusion extracellular to periplasm | fluvastatin [extracellular space] <-> fluvastatin [periplasm] | several | - | - | -
D-Glucose 6-phosphate diffusion extracellular to periplasm | D-Glucose 6-phosphate [extracellular space] <-> D-Glucose 6-phosphate [periplasm] | several | - | - | -
Glucose-6-phosphate transport via phosphate antiport, periplasmatic | D-Glucose 6-phosphate [periplasm] + 2 phosphate [cytosol] -> D-Glucose 6-phosphate [cytosol] + 2 phosphate [periplasm] | several | - | - | -
D-Galactonate diffusion extracellular to periplasm | D-Galactonate [extracellular space] <-> D-Galactonate [periplasm] | several | - | - | -
D-galactonate transport via proton symport, reversible, periplasmatic | D-Galactonate [periplasm] + H+ [periplasm] <-> D-Galactonate [cytosol] + H+ [cytosol] | several | - | - | -
D-Galactarate diffusion extracellular to periplasm | D-Galactarate [extracellular space] <-> D-Galactarate [periplasm] | several | - | - | -
galactarate transport in via proton symport, periplasmatic | D-Galactarate [periplasm] + H+ [periplasm] <-> D-Galactarate [cytosol] + H+ [cytosol] | several | - | - | -
galactitol diffusion extracellular to periplasm | galactitol [extracellular space] <-> galactitol [periplasm] | several | - | - | -
Galactitol transport via PEP:Pyr PTS, periplasmatic | galactitol [periplasm] + Phosphoenolpyruvate [cytosol] -> Galactitol 1-phosphate [cytosol] + Pyruvate [cytosol] | several | - | - | -
galacturonate transport in via proton symport, periplasmatic | D-Galacturonate [cytosol] + H+ [cytosol] <-> D-Galacturonate [periplasm] + H+ [periplasm] | several | - | - | -
D-Galacturonate diffusion extracellular to periplasm | D-Galacturonate [extracellular space] <-> D-Galacturonate [periplasm] | several | - | - | -
D-Galactose diffusion extracellular to periplasm | D-Galactose [extracellular space] <-> D-Galactose [periplasm] | several | - | - | -
D-galactose transport via ABC system, periplasmatic | ATP [cytosol] + D-Galactose [periplasm] + H2O [cytosol] -> ADP [cytosol] + D-Galactose [cytosol] + H+ [cytosol] + phosphate [cytosol] | several | 3.6.3.17 | - | -
Galactose Transport (Uniport), periplasmatic | D-Galactose [periplasm] <-> D-Galactose [cytosol] | several | - | - | -
D-Galactose Transport via Proton Symport, periplasmatic | D-Galactose [periplasm] + 2 H+ [periplasm] -> D-Galactose [cytosol] + 2 H+ [cytosol] | several | - | - | -
D-Glucosamine diffusion extracellular to periplasm | D-Glucosamine [extracellular space] <-> D-Glucosamine [periplasm] | several | - | - | -
D-glucosamine transport via PEP:Pyr PTS, periplasmatic | D-Glucosamine [periplasm] + Phosphoenolpyruvate [cytosol] -> D-Glucosamine 6-phosphate [cytosol] + Pyruvate [cytosol] | several | - | - | -
gamma-butyrobetaine transport, periplasmatic | gamma-butyrobetaine [cytosol] -> gamma-butyrobetaine [periplasm] | several | - | - | -
Glycocholate diffusion extracellular to periplasm | glycocholate [extracellular space] <-> glycocholate [periplasm] | several | - | - | -
glucuronide-conjugate of 3-methoxy-acetaminophen diffusion extracellular to periplasm | glucuronide-conjugate of 3-methoxy-acetaminophen [extracellular space] <-> glucuronide-conjugate of 3-methoxy-acetaminophen [periplasm] | several | - | - | -
Glucuronate transport in via proton symport glucuronide-conjugate of 3-methoxy-acetaminophen, periplasmatic | glucuronide-conjugate of 3-methoxy-acetaminophen [periplasm] + H+ [periplasm] -> glucuronide-conjugate of 3-methoxy-acetaminophen [cytosol] + H+ [cytosol] | several | - | - | -
D-gluconate diffusion extracellular to periplasm | D-gluconate [extracellular space] <-> D-gluconate [periplasm] | several | - | - | -
D-gluconate transport via proton symport, reversible, periplasmatic | D-gluconate [periplasm] + H+ [periplasm] <-> D-gluconate [cytosol] + H+ [cytosol] | several | - | - | -
D-glucarate(2-) diffusion extracellular to periplasm | D-glucarate(2-) [extracellular space] <-> D-glucarate(2-) [periplasm] | several | - | - | -
glucarate transport in via proton symport, periplasmatic | D-glucarate(2-) [periplasm] + H+ [periplasm] <-> D-glucarate(2-) [cytosol] + H+ [cytosol] | several | - | - | -
D-glucuronate diffusion extracellular to periplasm | D-glucuronate [extracellular space] <-> D-glucuronate [periplasm] | several | - | - | -
glucuronate transport in via proton symport, periplasmatic | D-glucuronate [periplasm] + H+ [periplasm] <-> D-glucuronate [cytosol] + H+ [cytosol] | several | - | - | -
D-glucose diffusion extracellular to periplasm | D-glucose [extracellular space] <-> D-glucose [periplasm] | several | - | - | -
D-glucose transport via ABC system, periplasmatic | ATP [cytosol] + D-glucose [periplasm] + H2O [cytosol] -> ADP [cytosol] + D-glucose [cytosol] + H+ [cytosol] + phosphate [cytosol] | several | 3.6.3.17 | - | -
D-glucose transport via PEP:Pyr PTS, periplasmatic | D-glucose [periplasm] + Phosphoenolpyruvate [cytosol] -> D-Glucose 6-phosphate [cytosol] + Pyruvate [cytosol] | several | - | - | -
D-glucose transport in via proton symport, periplasmatic | D-glucose [periplasm] + H+ [periplasm] -> D-glucose [cytosol] + H+ [cytosol] | several | - | - | -
L-glutamine diffusion extracellular to periplasm | L-glutamine [extracellular space] <-> L-glutamine [periplasm] | several | - | - | -
L-glutamine transport via ABC system, periplasmatic | ATP [cytosol] + L-glutamine [periplasm] + H2O [cytosol] -> ADP [cytosol] + L-glutamine [cytosol] + H+ [cytosol] + phosphate [cytosol] | several | 3.6.3.21 | - | -
L-glutamine reversible transport via proton symport, periplasmatic | L-glutamine [periplasm] + H+ [periplasm] <-> L-glutamine [cytosol] + H+ [cytosol] | several | - | - | -
Galantamine Glucuronide diffusion extracellular to periplasm | Galantamine Glucuronide [extracellular space] <-> Galantamine Glucuronide [periplasm] | several | - | - | -
Glucuronate transport in via proton symport Galantamine Glucuronide, periplasmatic | Galantamine Glucuronide [periplasm] + H+ [periplasm] -> Galantamine Glucuronide [cytosol] + H+ [cytosol] | several | - | - | -
beta-glucuronidase reaction product export Galantamine, periplasmatic | Galantamine [cytosol] -> Galantamine [periplasm] | several | - | - | -
Galantamine diffusion extracellular to periplasm | Galantamine [extracellular space] <-> Galantamine [periplasm] | several | - | - | -
L-glutamate diffusion extracellular to periplasm | L-glutamate [extracellular space] <-> L-glutamate [periplasm] | several | - | - | -
L-glutamate transport via ABC system, periplasmatic | ATP [cytosol] + L-glutamate [periplasm] + H2O [cytosol] -> ADP [cytosol] + L-glutamate [cytosol] + H+ [cytosol] + phosphate [cytosol] | several | 3.6.3.21 | - | -
L-glutamate transport in via proton symport, periplasmatic | L-glutamate [periplasm] + H+ [periplasm] -> L-glutamate [cytosol] + H+ [cytosol] | several | - | - | -
Major Facilitator (Mfs) Tcdb:2.A.18.6.3, periplasmatic | L-glutamate [periplasm] + Sodium [periplasm] -> L-glutamate [cytosol] + Sodium [cytosol] | several | - | - | -
Glycyl-L-asparagine diffusion extracellular to periplasm | Glycyl-L-asparagine [extracellular space] <-> Glycyl-L-asparagine [periplasm] | several | - | - | -

Subsystem: Transport, periplasmatic